blankName (saracardoso/Metabolic_Models): Starch and sucrose metabolism
Organism: Homo sapiens
38 reactions and 31 genes.

1. MAR04122, EC 1.1.1.22
   H2O + 2 NAD+ + UDP-glucose => 3 H+ + 2 NADH + UDP-glucuronate  (cytosol)
   Genes: UGDH
   Evidence: PMID 9737970, 9850599
   KEGG R00286; MetaNetX MNXR105063

2. MAR04837, EC 3.2.1.28
   H2O + trehalose => 2 glucose  (extracellular)
   Genes: TREH or PGGHG
   Evidence: PMID 5125320, 8222277, 8773341, 9427547
   KEGG R00010; MetaNetX MNXR95163 Closed in the default model.

3. MAR09727, EC 2.4.1.11
   UDP-glucose => H+ + UDP + glycogen  (cytosol)
   Genes: GYS1 or GYS2 or PPP1R3C or PPP1R3B Closed in the default model.

4. MAR08568, EC 3.2.1.1
   H2O + maltodecaose => fructose + maltononaose  (cytosol)
   Genes: LYZL1 or AMY1B or AMY1C or AMY1A or AMY2B or AMY2A
   MetaNetX MNXR103496 Closed in the default model.

5. MAR08570, EC 3.2.1.1
   2 H2O + maltononaose => 2 fructose + maltoheptaose  (cytosol)
   Genes: LYZL1 or AMY1B or AMY1C or AMY1A or AMY2B or AMY2A
   MetaNetX MNXR158862 Closed in the default model.

6. MAR08572, EC 3.2.1.1
   H2O + maltoheptaose => fructose + maltohexaose  (cytosol)
   Genes: LYZL1 or AMY1B or AMY1C or AMY1A or AMY2B or AMY2A
   MetaNetX MNXR103495 Closed in the default model.

7. MAR08574, EC 3.2.1.1
   H2O + maltohexaose => fructose + maltopentaose  (cytosol)
   Genes: LYZL1 or AMY1B or AMY1C or AMY1A or AMY2B or AMY2A
   MetaNetX MNXR103491 Closed in the default model.

8. MAR08576, EC 3.2.1.1
   H2O + maltopentaose => fructose + maltotetraose  (cytosol)
   Genes: LYZL1 or AMY1B or AMY1C or AMY1A or AMY2B or AMY2A
   MetaNetX MNXR103488 Closed in the default model.

9. MAR08578, EC 3.2.1.1
   H2O + maltotetraose => fructose + maltotriose  (cytosol)
   Genes: LYZL1 or AMY1B or AMY1C or AMY1A or AMY2B or AMY2A
   MetaNetX MNXR103479

10. MAR08591, EC 3.2.1.20
   H2O + maltotriose => glucose + maltose  (cytosol)
   Genes: GANC or MGAM
   MetaNetX MNXR101619

11. MAR08582, EC 3.2.1.1
   H2O + maltose => 2 fructose  (cytosol)
   Genes: LYZL1 or AMY1B or AMY1C or AMY1A or AMY2B or AMY2A Closed in the default model.

12. MAR08587, EC 3.2.1.20
   H2O + maltose => 2 glucose  (cytosol)
   Genes: GANC or MGAM
   KEGG R00028; MetaNetX MNXR101350 Closed in the default model.

13. MAR08580, EC 3.2.1.1
   H2O + maltotriose => fructose + maltose  (cytosol)
   Genes: LYZL1 or AMY1B or AMY1C or AMY1A or AMY2B or AMY2A Closed in the default model.

14. MAR08569, EC 3.2.1.1
   H2O + maltodecaose => glucose + maltononaose  (extracellular)
   Genes: LYZL1 or AMY1B or AMY1C or AMY1A or AMY2B or AMY2A
   MetaNetX MNXR103497 Closed in the default model.

15. MAR08571, EC 3.2.1.1
   2 H2O + maltononaose => 2 glucose + maltoheptaose  (extracellular)
   Genes: LYZL1 or AMY1B or AMY1C or AMY1A or AMY2B or AMY2A
   MetaNetX MNXR158863 Closed in the default model.

16. MAR08573, EC 3.2.1.1
   H2O + maltoheptaose => glucose + maltohexaose  (extracellular)
   Genes: LYZL1 or AMY1B or AMY1C or AMY1A or AMY2B or AMY2A
   MetaNetX MNXR145626 Closed in the default model.

17. MAR08575, EC 3.2.1.1
   H2O + maltohexaose => glucose + maltopentaose  (extracellular)
   Genes: LYZL1 or AMY1B or AMY1C or AMY1A or AMY2B or AMY2A
   MetaNetX MNXR101622 Closed in the default model.

18. MAR08577, EC 3.2.1.1
   H2O + maltopentaose => glucose + maltotetraose  (extracellular)
   Genes: LYZL1 or AMY1B or AMY1C or AMY1A or AMY2B or AMY2A
   MetaNetX MNXR101621 Closed in the default model.

19. MAR08579, EC 3.2.1.1
   H2O + maltotetraose => glucose + maltotriose  (extracellular)
   Genes: LYZL1 or AMY1B or AMY1C or AMY1A or AMY2B or AMY2A
   MetaNetX MNXR101620 Closed in the default model.

20. MAR08581, EC 3.2.1.1
   H2O + maltotriose => glucose + maltose  (extracellular)
   Genes: LYZL1 or AMY1B or AMY1C or AMY1A or AMY2B or AMY2A Closed in the default model.

21. MAR03989, EC 3.2.1.20
   H2O + maltose => 2 glucose  (extracellular)
   Genes: CAPN3 or GAA or GANC or MGAM
   Evidence: PMID 1885588, 2141837, 3128290, 6362728, 7358666
   KEGG R00028; MetaNetX MNXR101350

22. MAR08592, EC 3.2.1.20
   H2O + maltotriose => glucose + maltose  (lysosome)
   Genes: GAA
   MetaNetX MNXR101619 Closed in the default model.

23. MAR08589, EC 3.2.1.20
   H2O + maltose => 2 glucose  (lysosome)
   Genes: GAA
   KEGG R00028; MetaNetX MNXR101350 Closed in the default model.

24. MAR08583, EC 3.2.1.3
   8 H2O + starch structure 1 => 8 glucose + starch structure 2  (extracellular)
   Genes: MGAM
   KEGG R01790; MetaNetX MNXR107171, MNXR95832 Closed in the default model.

25. MAR08584, EC 3.2.1.10
   H2O + starch structure 2 => glucose + maltose  (extracellular)
   Genes: SI
   MetaNetX MNXR102084 Closed in the default model.

26. Alpha-Amylase, Extracellular (Glygn2 -> Glygn4), EC 3.2.1.1
   8 H2O + glycogenin G4G7 => 8 glucose + Glycogen, Structure 4 (Glycogenin-1,6-{2[1,4-Glc], [1,4-Glc]})  (extracellular)
   Genes: (SLC7A9 and SLC3A1) or SLC3A2 or AMY1B or AMY1C or AMY1A or AMY2B or AMY2A
   MetaNetX MNXR95833 Closed in the default model.

27. Oligo-1, 6-Glucosidase (Glygn4 -> Glygn5), Extracellular, EC 3.2.1.10
   H2O + Glycogen, Structure 4 (Glycogenin-1,6-{2[1,4-Glc], [1,4-Glc]}) => glucose + Glycogen, Structure 5 (Glycogenin-2[1,4-Glc])  (extracellular)
   Genes: SI
   MetaNetX MNXR102083 Closed in the default model.

28. Alpha, Alpha-Trehalase, EC 3.2.1.28
   H2O + trehalose => 2 glucose  (cytosol)
   Genes: TREH or PGGHG
   MetaNetX MNXR95163 Closed in the default model.

29. UDPglucose Pyrophosphohydrolase, EC 3.6.1.45
   H2O + UDP-glucose => 2 H+ + UMP + glucose-1-phosphate  (extracellular)
   Genes: ENPP3 or ENPP1
   Evidence: PMID 11579996, 11946484, 12429023, 12846830, 1315502, 2822037, 2848456, 3001038, 4403504, 7532398, 7860751, 8001561
   MetaNetX MNXR105070

30. MAR05395, EC 2.4.1.186
   glycogenin + 8 UDP-glucose => glycogenin G8 + 8 H+ + 8 UDP  (cytosol)
   Genes: GYG2 or GYG1
   Evidence: PMID 12133002, 4475632, 5810070
   KEGG R03681

31. MAR05396, EC 2.4.1.11
   glycogenin G8 + 3 UDP-glucose => glycogenin G11 + 3 H+ + 3 UDP  (cytosol)
   Genes: GYG2 or GYS1 or GYS2 or GYG1
   Evidence: PMID 12133002, 4475632, 5810070
   MetaNetX MNXR100244

32. MAR05397, EC 2.4.1.18
   glycogenin G11 => glycogenin G4G7  (cytosol)
   Genes: GBE1
   Evidence: PMID 12133002, 4475632, 5810070
   MetaNetX MNXR100154

33. MAR05398, EC 2.4.1.1
   glycogenin G4G7 + 3 Pi => 3 glucose-1-phosphate + glycogenin G4G4  (cytosol)
   Genes: PYGM or PYGL or PYGB
   Evidence: PMID 12133002, 4475632, 5810070
   MetaNetX MNXR100265

34. MAR08585, EC 2.7.1.106
   1,3-bisphospho-D-glycerate + glucose-1-phosphate => 3-phospho-D-glycerate + glucose-1,6-bisphosphate  (cytosol)
   Genes: PGM2L1
   Rhea 16770, 16769; KEGG R01660; MetaNetX MNXR107111

35. MAR05399, EC 2.4.1.25
   glycogenin G4G4 => glycogenin G7G1  (cytosol)
   Genes: AGL
   Evidence: PMID 12133002, 4475632, 5810070
   MetaNetX MNXR105467

36. MAR05400, EC 3.2.1.33
   glycogenin G7G1 + H2O => glucose + glycogenin G7  (cytosol)
   Genes: AGL
   Evidence: PMID 12133002, 4475632, 5810070
   MetaNetX MNXR105468

37. MAR05401, EC 2.4.1.1
   glycogenin G7 + 7 Pi => 7 glucose-1-phosphate + glycogenin  (cytosol)
   Genes: PYGM or PYGL or PYGB
   Evidence: PMID 12133002, 4475632, 5810070

38. Glycogen Debranching Enzyme, EC 3.2.1.33
   glycogenin G4G4 + H2O => glucose + glycogenin G7  (cytosol)
   Genes: AGL
   Evidence: PMID 1374391
   MetaNetX MNXR100242